Sesquiterpenoid and triterpenoid biosynthesis - Anabaena sp. 90
KEGG pathway anb00909
Organism: Anabaena sp. 90 (Prokaryotes > Bacteria > Cyanobacteriota > Anabaena)
Genes are placed on KEGG's reference pathway by orthology. The organism may not use every step.
Only part of this genome's gene assignments is listed here.
Class: Metabolism > Metabolism of terpenoids and polyketides

## Reactions
trans,trans-Farnesyl diphosphate => Presqualene diphosphate. 2 trans,trans-Farnesyl diphosphate <=> Diphosphate + Presqualene diphosphate (R00702, EC 2.5.1.21). Catalysed by farnesyl-diphosphate farnesyltransferase: crtB (ANA_C13133).
Presqualene diphosphate => Squalene. Presqualene diphosphate + NADPH + H+ <=> Diphosphate + Squalene + NADP+ (R02872, EC 2.5.1.21). Catalysed by farnesyl-diphosphate farnesyltransferase: crtB.
Squalene <=> Diploptene (R07322, EC 5.4.99.17). Catalysed by squalene-hopene/tetraprenyl-beta-curcumene cyclase: ANA_C12765.
Squalene => Diplopterol. Squalene + H2O <=> Diplopterol (R07323, EC 4.2.1.129). Catalysed by squalene-hopene/tetraprenyl-beta-curcumene cyclase: ANA_C12765.
